Cardiolipin Biosynthesis CL(i-12:0/i-16:0/a-21:0/24:0) (SMP0568923)

Organism: Bos taurus
Category: Metabolite Pathway / Metabolic
Propagated by homology from SMP0442508

Reactions among these elements
1. Dihydroxyacetone phosphate + NADH => Glycerol 3-phosphate + NAD; catalysed by Glycerol-3-phosphate dehydrogenase [NAD(+)], cytoplasmic (GPD1)
2. Isododecanoyl-CoA + Glycerol 3-phosphate => Coenzyme A + LysoPA(i-12:0/0:0); catalysed by Glycerol-3-phosphate acyltransferase
3. LysoPA(i-12:0/0:0) + Isohexadecanoyl-CoA => PA(i-12:0/i-16:0) + Coenzyme A; catalysed by 1-Acyl-sn-glycerol-3-phosphate acyltransferase epsilon
4. Cytidine triphosphate + PA(i-12:0/i-16:0) => Pyrophosphate + CDP-DG(i-12:0/i-16:0); catalysed by Phosphatidate cytidylyltransferase 2
5. CDP-DG(i-12:0/i-16:0) + Glycerol 3-phosphate => PGP(i-12:0/i-16:0) + Cytidine monophosphate; catalysed by CDP-diacylglycerol--glycerol-3-phosphate 3-phosphatidyltransferase, mitochondrial

Proteins
Glycerol-3-phosphate dehydrogenase [NAD(+)], cytoplasmic (GPD1, Q5EA88); Glycerol-3-phosphate dehydrogenase [NAD(+)], cytoplasmic (GPD1, Q2HJE6); Phosphatidate cytidylyltransferase 2 (CDS2, A0JNC1); CDP-diacylglycerol--glycerol-3-phosphate 3-phosphatidyltransferase, mitochondrial (PGS1, Q2KJ28); Glycerol-3-phosphate acyltransferase; 1-Acyl-sn-glycerol-3-phosphate acyltransferase epsilon; Phosphatidylglycerophosphatase and protein-tyrosine phosphatase 1; Cardiolipin synthase

Genes in the diagram
GPAM, AGPAT4, PTPMT1, CRLS1

Metabolites
CDP-DG(i-12:0/i-16:0); Coenzyme A; Cytidine monophosphate; Cytidine triphosphate; Dihydroxyacetone phosphate; Glycerol 3-phosphate; Hydrogen Ion; Isododecanoyl-CoA; Isohexadecanoyl-CoA; LysoPA(i-12:0/0:0); NAD; NADH; PA(i-12:0/i-16:0); PG(16:0/16:0); PGP(i-12:0/i-16:0); Phosphate; Pyrophosphate; Water

Summary
Cardiolipin (CL) is an important component of the inner mitochondrial membrane where it constitutes about 20% of the total lipid composition. It is essential for the optimal function of numerous enzymes that are involved in mitochondrial energy metabolism (Wikipedia). Cardiolipin biosynthesis occurs mainly in the mitochondria, but there also exists an alternative synthesis route for CDP-diacylglycerol that takes place in the endoplasmic reticulum. This second route may supplement this pathway. All membrane-localized enzymes are coloured dark green in the image. First, dihydroxyacetone phosphate (or glycerone phosphate) from glycolysis is used by the cytosolic enzyme glycerol-3-phosphate dehydrogenase [NAD(+)] to synthesize sn-glycerol 3-phosphate. Second, the mitochondrial outer membrane enzyme glycerol-3-phosphate acyltransferase esterifies an acyl-group to the sn-1 position of sn-glycerol 3-phosphate to form 1-acyl-sn-glycerol 3-phosphate (lysophosphatidic acid or LPA). Third, the enzyme 1-acyl-sn-glycerol-3-phosphate acyltransferase converts LPA into phosphatidic acid (PA or 1,2-diacyl-sn-glycerol 3-phosphate) by esterifying an acyl-group to the sn-2 position of the glycerol backbone. PA is then transferred to the inner mitochondrial membrane to continue cardiolipin synthesis. Fourth, magnesium-dependent phosphatidate cytidylyltransferase catalyzes the conversion of PA into CDP-diacylglycerol. Fifth, CDP-diacylglycerol--glycerol-3-phosphate 3-phosphatidyltransferase synthesizes phosphatidylglycerophosphate (PGP). Sixth, phosphatidylglycerophosphatase and protein-tyrosine phosphatase dephosphorylates PGP to form phosphatidylglycerol (PG). Last, cardiolipin synthase catalyzes the synthesis of cardiolipin by transferring a phosphatidyl group from a second CDP-diacylglycerol to PG. It requires a divalent metal cation cofactor.

References
PMID 16305752, PMID 16276094, PMID 19393038